lane122s000607_bin.1.p (franciscozorrilla/soil_auxo): Purine metabolism
Organism: an organism or community that the file does not name
4 reactions and 1 gene.
The model file names no subsystems; reactions are grouped by the subsystem or pathway that their identifiers have in BiGG, VMH, KEGG or MetaCyc, so a group may be only a fragment of its pathway.

- Allantoate + H2O ⇌ (-)-Ureidoglycolate + Urea in the cytosol. ATAH_1, no gene assigned.
- ATP + Deoxyadenosine → ADP + DAMP + H+ in the cytosol. Deoxyadenosine kinase (EC 2.7.1.145, 2.7.1.74, 2.7.1.76), no gene assigned. Rhea 23452, 23453; KEGG R02089; MetaNetX MNXR97079.
- ATP + Deoxyguanosine → ADP + DGMP + H+ in the cytosol. Deoxyguanosine kinase (EC 2.7.1.113, 2.7.1.145, 2.7.1.74), no gene assigned. Rhea 19201, 19202; KEGG R01967; MetaNetX MNXR97323.
- ATP + IDP ⇌ ADP + ITP in the cytosol. Nucleoside diphosphate kinase  ATPIDP (EC 2.7.4.6), encoded by NODE_2452_length_1198_cov_1_318466_1. Rhea 30347, 30348; KEGG R00722; MetaNetX MNXR101941.